BPE_RA10 (Devlin-Moyer/macaw): mixed acid fermentation
Organism: an organism or community that the file does not name
7 reactions and 9 genes.

reaction | equation | compartment | EC | gene rule | PMID
MALATE-DEH-RXN: malate dehydrogenase;malate dehydrogenase (NAD);malate dehydrogenase (NAD-linked) | (S)-malate + NAD+ <=> NADH + oxaloacetate + H+ | system | 1.1.1.37 | BP2365 | -
CITSYN-RXN: citrate synthase; | acetyl-CoA + oxaloacetate + H2O => citrate + coenzyme A + H+ | system | 2.3.3.16, 2.3.3.1 | BP2358 | -
ACONITATEDEHYDR-RXN: aconitase;citrate hydro-lyase (cis-aconitate-forming);aconitate hydratase;citrate dehydratase;Cytoplasmic aconitate hydratase | citrate <=> cis-aconitate + H2O | system | - | BP2014 or BP2021 or BP2369 | -
ACONITATEHYDR-RXN: aconitate hydratase;D-threo-isocitrate hydro-lyase (cis-aconitate-forming);aconitase | cis-aconitate + H2O <=> D-threo-isocitrate | system | - | BP2014 or BP2021 | -
ACETATEKIN-RXN: acetate kinase | acetate + ATP <=> acetyl phosphate + ADP | system | 2.7.2.1 | BP0702 or BP1003 | -
PEPDEPHOS-RXN: pyruvate kinase | ADP + phosphoenolpyruvate + H+ => ATP + pyruvate | system | 2.7.1.40 | BP3333 | -
FUMHYDR-RXN: fumarase;fumarase B;fumarate hydratase;fumarase C;;fumarase A | (S)-malate <=> fumarate + H2O | system | 4.2.1.2 | BP0248 | -